Transport Inner Membrane in an organism or community that the file does not name
Subsystem of iECO26_1355 (pascalaldo/bigg_models_data), a genome-scale metabolic model of an organism or community that the file does not name. It holds 7 reactions and 5 genes.

1. Tartrate facilitated transport periplasm (TARTRtpp)
   L-tartrate [periplasm] <-> L-tartrate [cytosol]

2. 4 hydroxyphenylacetate transport in via proton symport periplasm (4HOXPACt2pp)
   H+ [periplasm] + 4-Hydroxyphenylacetate [periplasm] -> H+ [cytosol] + 4-Hydroxyphenylacetate [cytosol]
   Genes: ECO26_5551

3. Aminoimidazole riboside facilitated transport periplasm (AIRStpp)
   Aminoimidazole-riboside [periplasm] <-> Aminoimidazole-riboside [cytosol]

4. L cystine uptake via ABC system periplasm (CYSIabcpp), EC 3.6.3.21
   H2O [cytosol] + ATP [cytosol] + L-Cystine [periplasm] -> L-Cystine [cytosol] + ADP [cytosol] + H+ [cytosol] + Phosphate [cytosol]

5. Oxaloacetate transport via proton symport 2 H  periplasm (OAAt2_2pp)
   2 H+ [periplasm] + Oxaloacetate [periplasm] -> 2 H+ [cytosol] + Oxaloacetate [cytosol]
   Genes: ECO26_4618

6. cellobiose transport via PEPPyr periplasm (CLBptspp)
   Phosphoenolpyruvate [cytosol] + Cellobiose [periplasm] -> Pyruvate [cytosol] + Cellobiose 6 phosphate [cytosol]
   Genes: ECO26_2137 and ECO26_2138 and ECO26_2139

7. Salicin transport via PEPPyr periplasm (SALCptspp)
   Phosphoenolpyruvate [cytosol] + Salicin [periplasm] -> Salicin 6 phosphate [cytosol] + Pyruvate [cytosol]
   Genes: ECO26_2137 and ECO26_2138 and ECO26_2139